# Biosynthesis of cofactors - Melitaea cinxia (Glanville fritillary)
KEGG pathway mcix01240
Organism: Melitaea cinxia (Glanville fritillary) (Eukaryotes > Animals > Insects > Lepidoptera)
Projected from a reference pathway through KEGG orthologs, so not all of it need apply to this organism.
Class: Pathway map

## Ubiquinone biosynthesis, eukaryotes, 4-hydroxybenzoate + polyprenyl-PP => ubiquinone (module M00128, complete in this genome)
Step 1: 4-Hydroxybenzoate + all-trans-Polyprenyl diphosphate => 4-Hydroxy-3-polyprenylbenzoate. all-trans-Polyprenyl diphosphate + 4-Hydroxybenzoate <=> 4-Hydroxy-3-polyprenylbenzoate + Diphosphate (R05000, EC 2.5.1.39). Catalysed by 4-hydroxybenzoate polyprenyltransferase: Coq2 (123665993).
Step 2: 4-Hydroxy-3-polyprenylbenzoate => 3,4-Dihydroxy-5-polyprenylbenzoate. 4-Hydroxy-3-polyprenylbenzoate + 2 Reduced [2Fe-2S] ferredoxin + Oxygen + 2 H+ <=> 3,4-Dihydroxy-5-polyprenylbenzoate + 2 Oxidized [2Fe-2S] ferredoxin + H2O (R08770, EC 1.14.15.45). Catalysed by 4-hydroxy-3-polyprenylbenzoate 5-hydroxylase / 2-methoxy-6-polyprenylphenol 4-hydroxylase: Coq6 (123662099).
Step 3: 3,4-Dihydroxy-5-polyprenylbenzoate => 3-Methoxy-4-hydroxy-5-polyprenylbenzoate. 3,4-Dihydroxy-5-polyprenylbenzoate + S-Adenosyl-L-methionine <=> 3-Methoxy-4-hydroxy-5-polyprenylbenzoate + S-Adenosyl-L-homocysteine (R08771, EC 2.1.1.114). Catalysed by polyprenyldihydroxybenzoate methyltransferase / 3-demethylubiquinol 3-O-methyltransferase: Coq3 (123658171).
Step 4: 3-Methoxy-4-hydroxy-5-polyprenylbenzoate => 2-Polyprenyl-6-methoxyphenol. 3-Methoxy-4-hydroxy-5-polyprenylbenzoate <=> 2-Polyprenyl-6-methoxyphenol + CO2 (R08772, EC 4.1.1.130). Catalysed by 4-hydroxy-3-methoxy-5-polyprenylbenzoate decarboxylase: Coq4 (123665341).
Step 5: 2-Polyprenyl-6-methoxyphenol => 2-Methoxy-6-all-trans-polyprenyl-1,4-benzoquinol. 2-Polyprenyl-6-methoxyphenol + 2 Reduced [2Fe-2S] ferredoxin + Oxygen + 2 H+ <=> 2-Methoxy-6-all-trans-polyprenyl-1,4-benzoquinol + 2 Oxidized [2Fe-2S] ferredoxin + H2O (R13426, EC 1.14.15.46). Catalysed by 4-hydroxy-3-polyprenylbenzoate 5-hydroxylase / 2-methoxy-6-polyprenylphenol 4-hydroxylase: Coq6.
Step 6: 2-Methoxy-6-all-trans-polyprenyl-1,4-benzoquinol => 5-Methoxy-2-methyl-3-(all-trans-polyprenyl)benzene-1,4-diol. S-Adenosyl-L-methionine + 2-Methoxy-6-all-trans-polyprenyl-1,4-benzoquinol <=> S-Adenosyl-L-homocysteine + 5-Methoxy-2-methyl-3-(all-trans-polyprenyl)benzene-1,4-diol (R09737, EC 2.1.1.201). Catalysed by 2-methoxy-6-polyprenyl-1,4-benzoquinol methylase: Coq5 (123663503).
Step 7: 5-Methoxy-2-methyl-3-(all-trans-polyprenyl)benzene-1,4-diol => 2-Polyprenyl-3-methyl-6-methoxy-1,4-benzoquinone. Reaction R13456. No gene is listed for this step.
Step 8: 2-Polyprenyl-3-methyl-6-methoxy-1,4-benzoquinone => 2-Polyprenyl-3-methyl-5-hydroxy-6-methoxy-1,4-benzoquinone. 2-Polyprenyl-3-methyl-6-methoxy-1,4-benzoquinone + NADH + Oxygen <=> 2-Polyprenyl-3-methyl-5-hydroxy-6-methoxy-1,4-benzoquinone + NAD+ + H2O (R13408, EC 1.14.13.253). Catalysed by 3-demethoxyubiquinone 3-hydroxylase (NADH): Coq7 (123658289).
Step 9: 2-Polyprenyl-3-methyl-5-hydroxy-6-methoxy-1,4-benzoquinone => Ubiquinone. 2-Polyprenyl-3-methyl-5-hydroxy-6-methoxy-1,4-benzoquinone + S-Adenosyl-L-methionine <=> Ubiquinone + S-Adenosyl-L-homocysteine (R08781, EC 2.1.1.64). Catalysed by polyprenyldihydroxybenzoate methyltransferase / 3-demethylubiquinol 3-O-methyltransferase: Coq3.

## Adenine ribonucleotide biosynthesis, IMP => ADP,ATP (module M00049, complete in this genome)
Step 1: IMP => N6-(1,2-Dicarboxyethyl)-AMP. GTP + IMP + L-Aspartate <=> GDP + Orthophosphate + N6-(1,2-Dicarboxyethyl)-AMP (R01135, EC 6.3.4.4). Catalysed by adenylosuccinate synthase: Adss (123662028).
Step 2: N6-(1,2-Dicarboxyethyl)-AMP => AMP. N6-(1,2-Dicarboxyethyl)-AMP <=> Fumarate + AMP (R01083, EC 4.3.2.2). Catalysed by adenylosuccinate lyase: Adsl (123657510).
Step 3: AMP => ADP. ATP + AMP <=> 2 ADP (R00127, EC 2.7.4.3). Catalysed by adenylate kinase: 123654640, Ak2 (123655565), 123666448, 123669300, 123669301; adenylate kinase: Ak6 (123670269). Alternatively: Nucleoside triphosphate + AMP <=> NDP + ADP (R00333, EC 2.7.4.10). Catalysed by nucleoside-triphosphate--adenylate kinase: Ak3 (123660275).
Step 4: ADP => ATP. ATP + NDP <=> ADP + Nucleoside triphosphate (R00331, EC 2.7.4.6). Catalysed by nucleoside-diphosphate kinase: nmdyn-D7 (123653903), 123653914, 123660281, awd (123665530).

## Pyrimidine ribonucleotide biosynthesis, UMP => UDP/UTP,CDP/CTP (module M00052, complete in this genome)
Step 1: UMP <=> UDP. ATP + UMP <=> ADP + UDP (R00158, EC 2.7.4.14). Catalysed by UMP-CMP kinase: Dak1 (123661480).
Step 2: UDP <=> UTP. ATP + UDP <=> ADP + UTP (R00156, EC 2.7.4.6). Catalysed by nucleoside-diphosphate kinase: nmdyn-D7, 123653914, 123660281, awd.
Step 3: UTP => CTP. ATP + UTP + Ammonia <=> ADP + Orthophosphate + CTP (R00571, EC 6.3.4.2). Catalysed by CTP synthase: Ctps (123654972). Alternatively: ATP + UTP + L-Glutamine + H2O <=> ADP + Orthophosphate + CTP + L-Glutamate (R00573, EC 6.3.4.2). Catalysed by CTP synthase: Ctps.
Step 4: CTP <=> CDP. ATP + CDP <=> ADP + CTP (R00570, EC 2.7.4.6). Catalysed by nucleoside-diphosphate kinase: nmdyn-D7, 123653914, 123660281, awd.

## C1-unit interconversion, eukaryotes (module M00141, complete in this genome)
Step 1: Tetrahydrofolate => 5,10-Methylenetetrahydrofolate. 5,10-Methylenetetrahydrofolate + Glycine + H2O <=> Tetrahydrofolate + L-Serine (R00945, EC 2.1.2.1). Catalysed by glycine hydroxymethyltransferase: Shmt (123656944).
Step 2: 5,10-Methylenetetrahydrofolate <=> 5,10-Methenyltetrahydrofolate. 5,10-Methylenetetrahydrofolate + NADP+ <=> 5,10-Methenyltetrahydrofolate + NADPH (R01220, EC 1.5.1.5). Catalysed by methylenetetrahydrofolate dehydrogenase (NADP+) / methenyltetrahydrofolate cyclohydrolase / formyltetrahydrofolate synthetase: pug (123662245). Alternatively: 5,10-Methylenetetrahydrofolate + NAD+ <=> 5,10-Methenyltetrahydrofolate + NADH (R01218, EC 1.5.1.15). Catalysed by methylenetetrahydrofolate dehydrogenase(NAD+) / 5,10-methenyltetrahydrofolate cyclohydrolase: Nmdmc (123659189).
Step 3: 5,10-Methenyltetrahydrofolate <=> 10-Formyltetrahydrofolate. 5,10-Methenyltetrahydrofolate + H2O <=> 10-Formyltetrahydrofolate + H+ (R01655, EC 3.5.4.9). Catalysed by methylenetetrahydrofolate dehydrogenase (NADP+) / methenyltetrahydrofolate cyclohydrolase / formyltetrahydrofolate synthetase: pug; methylenetetrahydrofolate dehydrogenase(NAD+) / 5,10-methenyltetrahydrofolate cyclohydrolase: Nmdmc.
Step 4: 10-Formyltetrahydrofolate => Tetrahydrofolate. Tetrahydrofolate + Formate + ATP <=> ADP + Orthophosphate + 10-Formyltetrahydrofolate (R00943, EC 6.3.4.3). Catalysed by methylenetetrahydrofolate dehydrogenase (NADP+) / methenyltetrahydrofolate cyclohydrolase / formyltetrahydrofolate synthetase: pug.

## Coenzyme A biosynthesis, pantothenate => CoA (module M00120, complete in this genome)
Step 1: Pantothenate => D-4'-Phosphopantothenate. ATP + Pantothenate <=> ADP + D-4'-Phosphopantothenate (R03018, EC 2.7.1.33). Catalysed by type II pantothenate kinase: 123664171, fbl (123667100).
Step 2: D-4'-Phosphopantothenate => (R)-4'-Phosphopantothenoyl-L-cysteine. ATP + D-4'-Phosphopantothenate + L-Cysteine <=> AMP + Diphosphate + (R)-4'-Phosphopantothenoyl-L-cysteine (R04230, EC 6.3.2.51). Catalysed by phosphopantothenate---cysteine ligase (ATP): Ppcs (123657986).
Step 3: (R)-4'-Phosphopantothenoyl-L-cysteine => Pantetheine 4'-phosphate. (R)-4'-Phosphopantothenoyl-L-cysteine <=> Pantetheine 4'-phosphate + CO2 (R03269, EC 4.1.1.36). Catalysed by phosphopantothenoylcysteine decarboxylase: Ppcdc (123656380).
Step 4: Pantetheine 4'-phosphate => Dephospho-CoA. ATP + Pantetheine 4'-phosphate <=> Diphosphate + Dephospho-CoA (R03035, EC 2.7.7.3). Catalysed by phosphopantetheine adenylyltransferase / dephospho-CoA kinase: Ppat-Dpck (123656709).
Step 5: Dephospho-CoA => CoA. ATP + Dephospho-CoA <=> ADP + CoA (R00130, EC 2.7.1.24). Catalysed by phosphopantetheine adenylyltransferase / dephospho-CoA kinase: Ppat-Dpck.

## Lipoic acid biosynthesis, animals and bacteria, octanoyl-ACP => dihydrolipoyl-H => dihydrolipoyl-E2 (module M00883, complete in this genome)
Step 1: Octanoyl-[acp] => [Glycine cleavage system H]-N6-octanoyl-L-lysine. Octanoyl-[acp] + Glycine cleavage system H <=> [Glycine cleavage system H]-N6-octanoyl-L-lysine + Acyl-carrier protein (R12428, EC 2.3.1.181). Catalysed by lipoyl(octanoyl) transferase 2: Lipt2 (123660679).
Step 2: [Glycine cleavage system H]-N6-octanoyl-L-lysine => Dihydrolipoylprotein. [Glycine cleavage system H]-N6-octanoyl-L-lysine + [Fe-S] cluster scaffold protein carrying a [4Fe-4S]2+ cluster + 2 S-Adenosyl-L-methionine + 2 Reduced [2Fe-2S] ferredoxin + 8 H+ <=> Dihydrolipoylprotein + [Fe-S] cluster scaffold protein + 2 Hydrogen sulfide + 4 Fe2+ + 2 L-Methionine + 2 5'-Deoxyadenosine + 2 Oxidized [2Fe-2S] ferredoxin (R12424, EC 2.8.1.8). Catalysed by lipoyl synthase: Las (123670003).
Step 3: Dihydrolipoylprotein => Enzyme N6-(dihydrolipoyl)lysine. Dihydrolipoylprotein + Lipoyl-carrier protein E2 <=> Glycine cleavage system H + Enzyme N6-(dihydrolipoyl)lysine (R12432, EC 2.3.1.204). Catalysed by lipoyltransferase 1: Lipt1 (123657517).

## Glutathione biosynthesis, glutamate => glutathione (module M00118, complete in this genome)
Step 1: L-Glutamate => gamma-L-Glutamyl-L-cysteine. ATP + L-Glutamate + L-Cysteine <=> ADP + Orthophosphate + gamma-L-Glutamyl-L-cysteine (R00894, EC 6.3.2.2). Catalysed by glutamate---cysteine ligase catalytic subunit: Gclc (123664142); glutamate---cysteine ligase regulatory subunit: Gclm (123665553).
Step 2: gamma-L-Glutamyl-L-cysteine => Glutathione. ATP + gamma-L-Glutamyl-L-cysteine + Glycine <=> ADP + Orthophosphate + Glutathione (R00497, EC 6.3.2.3). Catalysed by glutathione synthase: 123665634.

## Heme biosynthesis, plants and bacteria, glutamate => heme (module M00121, partly present)
Step 1: L-Glutamate => L-Glutamyl-tRNA(Glu). tRNA(Glu) + L-Glutamate + ATP <=> L-Glutamyl-tRNA(Glu) + Diphosphate + AMP (R05578, EC 6.1.1.17). Catalysed by glutamyl-tRNA synthetase: GluRS-m (123662942); bifunctional glutamyl/prolyl-tRNA synthetase: GluProRS (123662048).
Step 2: L-Glutamyl-tRNA(Glu) => (S)-4-Amino-5-oxopentanoate. Reaction R04109. No gene is listed for this step.
Step 3: (S)-4-Amino-5-oxopentanoate => 5-Aminolevulinate. Reaction R02272. No gene is listed for this step.
Step 4: 5-Aminolevulinate => Porphobilinogen. Reaction R00036. No gene is listed for this step.
Step 5: Porphobilinogen => Hydroxymethylbilane. 4 Porphobilinogen + H2O <=> Hydroxymethylbilane + 4 Ammonia (R00084, EC 2.5.1.61). Catalysed by hydroxymethylbilane synthase: l(3)02640 (123667516).
Step 6: Hydroxymethylbilane => Uroporphyrinogen III. Hydroxymethylbilane <=> Uroporphyrinogen III + H2O (R03165, EC 4.2.1.75). Catalysed by uroporphyrinogen-III synthase: Uros1 (123661538).
Step 7: Uroporphyrinogen III => Coproporphyrinogen III. Uroporphyrinogen III <=> Coproporphyrinogen III + 4 CO2 (R03197, EC 4.1.1.37). Catalysed by uroporphyrinogen decarboxylase: Urod (123670381).
Step 8: Coproporphyrinogen III => Protoporphyrinogen IX. Coproporphyrinogen III + Oxygen <=> Protoporphyrinogen IX + 2 CO2 + 2 H2O (R03220, EC 1.3.3.3). Catalysed by coproporphyrinogen III oxidase: Coprox (123658150).
Step 9: Protoporphyrinogen IX => Protoporphyrin. Protoporphyrinogen IX + 3 Oxygen <=> Protoporphyrin + 3 Hydrogen peroxide (R03222, EC 1.3.3.4). Catalysed by protoporphyrinogen/coproporphyrinogen III oxidase: Ppox (123655187).
Step 10: Protoporphyrin => Heme. Protoporphyrin + Fe2+ <=> Heme + 2 H+ (R00310, EC 4.98.1.1). Catalysed by protoporphyrin/coproporphyrin ferrochelatase: FeCH (123666152).

## Ascorbate biosynthesis, animals, glucose-1P => ascorbate (module M00129, partly present)
Step 1: D-Glucose 1-phosphate => UDP-glucose. UTP + D-Glucose 1-phosphate <=> Diphosphate + UDP-glucose (R00289, EC 2.7.7.9). Catalysed by UTP--glucose-1-phosphate uridylyltransferase: UGP (123664090).
Step 2: UDP-glucose => UDP-glucuronate. UDP-glucose + H2O + 2 NAD+ <=> UDP-glucuronate + 2 NADH + 2 H+ (R00286, EC 1.1.1.22). Catalysed by UDPglucose 6-dehydrogenase: sgl (123667183).
Step 3: UDP-glucuronate => beta-D-Glucuronoside. UDP-glucuronate + ROH <=> UDP + beta-D-Glucuronoside (R01383, EC 2.4.1.17). Catalysed by glucuronosyltransferase: 123653457, 123653869, 123655721, 123655726, 123655789, UGT39C1 (123656640), UGT39B1 (123656641), UGT44A1 (123661168), 123661169, 123661745, UGT47A1 (123662036), Ugt2 (123662165), 123664229, 123664230, 123664433, 123664451, 123664452, 123664453, 123664455, 123664456, 123664459, 123664461, 123664526, 123664528, 123664529, 123664595, 123664600, 123664603, 123664604, 123664667, 123664669, 123664703, 123664748, 123666767, 123666875.
Step 4: beta-D-Glucuronoside => D-Glucuronate. H2O + beta-D-Glucuronoside <=> D-Glucuronate + Alcohol (R01478, EC 3.2.1.31). Catalysed by beta-glucuronidase: 123656590.
Step 5: D-Glucuronate => L-Gulonate. L-Gulonate + NADP+ <=> D-Glucuronate + NADPH + H+ (R01481, EC 1.1.1.2). Catalysed by alcohol dehydrogenase (NADP+): 123662037, 123662538.
Step 6: L-Gulonate => L-Gulono-1,4-lactone. L-Gulono-1,4-lactone + H2O <=> L-Gulonate (R02933, EC 3.1.1.17). Catalysed by gluconolactonase: 123663924, 123664269.
Step 7: L-Gulono-1,4-lactone => Ascorbate. Reaction R03184 then R00647 or R10053. No gene is listed for this step.

## De novo pyrimidine biosynthesis, glutamine (+ PRPP) => UMP (module M00051, partly present)
Step 1: L-Glutamine => Carbamoyl phosphate. 2 ATP + L-Glutamine + HCO3- + H2O <=> 2 ADP + Orthophosphate + L-Glutamate + Carbamoyl phosphate (R00575, EC 6.3.5.5). Catalysed by carbamoyl-phosphate synthase / aspartate carbamoyltransferase / dihydroorotase: rudimentary (123653566).
Step 2: Carbamoyl phosphate => N-Carbamoyl-L-aspartate. Carbamoyl phosphate + L-Aspartate <=> Orthophosphate + N-Carbamoyl-L-aspartate (R01397, EC 2.1.3.2). Catalysed by carbamoyl-phosphate synthase / aspartate carbamoyltransferase / dihydroorotase: rudimentary.
Step 3: N-Carbamoyl-L-aspartate => (S)-Dihydroorotate. (S)-Dihydroorotate + H2O <=> N-Carbamoyl-L-aspartate (R01993, EC 3.5.2.3). Catalysed by carbamoyl-phosphate synthase / aspartate carbamoyltransferase / dihydroorotase: rudimentary.
Step 4: (S)-Dihydroorotate => Orotate. (S)-Dihydroorotate + Quinone <=> Orotate + Hydroquinone (R01868, EC 1.3.5.2). Catalysed by dihydroorotate dehydrogenase: Dhod (123658713).
Step 5: Orotate + 5-Phospho-alpha-D-ribose 1-diphosphate => Orotidine 5'-phosphate. Orotidine 5'-phosphate + Diphosphate <=> Orotate + 5-Phospho-alpha-D-ribose 1-diphosphate (R01870, EC 2.4.2.10). Catalysed by uridine monophosphate synthetase: r-l (123657048).
Step 6: Orotidine 5'-phosphate => UMP. Orotidine 5'-phosphate <=> UMP + CO2 (R00965, EC 4.1.1.23). Catalysed by uridine monophosphate synthetase: r-l.

## NAD biosynthesis, tryptophan => quinolinate => NAD (module M00912, partly present)
Step 1: L-Tryptophan => L-Formylkynurenine. L-Tryptophan + Oxygen <=> L-Formylkynurenine (R00678, EC 1.13.11.11). Catalysed by tryptophan 2,3-dioxygenase: vermilion (123662751).
Step 2: L-Formylkynurenine => L-Kynurenine. L-Formylkynurenine + H2O <=> Formate + L-Kynurenine (R01959, EC 3.5.1.9). Catalysed by arylformamidase: 123660865.
Step 3: L-Kynurenine => 3-Hydroxy-L-kynurenine. L-Kynurenine + Oxygen + NADPH + H+ <=> 3-Hydroxy-L-kynurenine + NADP+ + H2O (R01960, EC 1.14.13.9). Catalysed by kynurenine 3-monooxygenase: cn (123653862).
Step 4: 3-Hydroxy-L-kynurenine => 3-Hydroxyanthranilate. 3-Hydroxy-L-kynurenine + H2O <=> 3-Hydroxyanthranilate + L-Alanine (R02668, EC 3.7.1.3). Catalysed by kynureninase: Kynu (123658957).
Step 5: 3-Hydroxyanthranilate => 2-Amino-3-carboxymuconate semialdehyde. Reaction R02665. No gene is listed for this step.
Step 6: 2-Amino-3-carboxymuconate semialdehyde => Quinolinate. Quinolinate + H2O <=> 2-Amino-3-carboxymuconate semialdehyde (R04293). Non-enzymatic.
Step 7: Quinolinate => Nicotinate D-ribonucleotide. Reaction R03348. No gene is listed for this step.
Step 8: Nicotinate D-ribonucleotide => Deamino-NAD+. ATP + Nicotinate D-ribonucleotide <=> Diphosphate + Deamino-NAD+ (R03005, EC 2.7.7.1, 2.7.7.18). Catalysed by nicotinamide mononucleotide adenylyltransferase: Nmnat (123665055).
Step 9: Deamino-NAD+ => NAD+. ATP + Deamino-NAD+ + L-Glutamine + H2O <=> AMP + Diphosphate + NAD+ + L-Glutamate (R00257, EC 6.3.5.1). Catalysed by NAD+ synthase (glutamine-hydrolysing): Nadsyn (123670535).

## Heme biosynthesis, bacteria, glutamyl-tRNA => coproporphyrin III => heme (module M00926, partly present)
Step 1: L-Glutamyl-tRNA(Glu) => (S)-4-Amino-5-oxopentanoate. Reaction R04109. No gene is listed for this step.
Step 2: (S)-4-Amino-5-oxopentanoate => 5-Aminolevulinate. Reaction R02272. No gene is listed for this step.
Step 3: 5-Aminolevulinate => Porphobilinogen. Reaction R00036. No gene is listed for this step.
Step 4: Porphobilinogen => Hydroxymethylbilane. Reaction R00084 (l(3)02640), as in step 5 of module M00121.
Step 5: Hydroxymethylbilane => Uroporphyrinogen III. Reaction R03165 (Uros1), as in step 6 of module M00121.
Step 6: Uroporphyrinogen III => Coproporphyrinogen III. Reaction R03197 (Urod), as in step 7 of module M00121.
Step 7: Coproporphyrinogen III => Coproporphyrin III. Coproporphyrinogen III + 3 Oxygen <=> Coproporphyrin III + 3 Hydrogen peroxide (R04178, EC 1.3.3.15). Catalysed by protoporphyrinogen/coproporphyrinogen III oxidase: Ppox.
Step 8: Coproporphyrin III => Fe-coproporphyrin III. Fe-coproporphyrin III + 2 H+ <=> Coproporphyrin III + Fe2+ (R11329, EC 4.99.1.9). Catalysed by protoporphyrin/coproporphyrin ferrochelatase: FeCH.
Step 9: Fe-coproporphyrin III => Heme. Reaction R11522. No gene is listed for this step.

## Lipoic acid biosynthesis, plants and bacteria, octanoyl-ACP => dihydrolipoyl-E2/H (module M00881, partly present)
Step 1: Octanoyl-[acp] => [Lipoyl-carrier protein E2]-N6-octanoyl-L-lysine. Octanoyl-[acp] + Lipoyl-carrier protein E2 <=> [Lipoyl-carrier protein E2]-N6-octanoyl-L-lysine + Acyl-carrier protein (R12427, EC 2.3.1.181). Catalysed by lipoyltransferase 1: Lipt1.
Step 2: [Lipoyl-carrier protein E2]-N6-octanoyl-L-lysine => Enzyme N6-(dihydrolipoyl)lysine. [Lipoyl-carrier protein E2]-N6-octanoyl-L-lysine + [Fe-S] cluster scaffold protein carrying a [4Fe-4S]2+ cluster + 2 S-Adenosyl-L-methionine + 2 Reduced [2Fe-2S] ferredoxin + 8 H+ <=> Enzyme N6-(dihydrolipoyl)lysine + [Fe-S] cluster scaffold protein + 2 Hydrogen sulfide + 4 Fe2+ + 2 L-Methionine + 2 5'-Deoxyadenosine + 2 Oxidized [2Fe-2S] ferredoxin (R12423, EC 2.8.1.8). Catalysed by lipoyl synthase: Las.
Step 3: From the substrate of step 1: Octanoyl-[acp] => [Glycine cleavage system H]-N6-octanoyl-L-lysine. Reaction R12428 (Lipt2), as in step 1 of module M00883.
Step 4: [Glycine cleavage system H]-N6-octanoyl-L-lysine => Dihydrolipoylprotein. Reaction R12424 (Las), as in step 2 of module M00883.

## Molybdenum cofactor biosynthesis, GTP => molybdenum cofactor (module M00880, partly present)
Step 1: GTP => (8S)-3',8-Cyclo-7,8-dihydroguanosine 5'-triphosphate. Reaction R09394. No gene is listed for this step.
Step 2: (8S)-3',8-Cyclo-7,8-dihydroguanosine 5'-triphosphate => Precursor Z. Reaction R11372. No gene is listed for this step.
Step 3: Precursor Z => Molybdopterin. Precursor Z + 2 Thiocarboxy-[sulfur-carrier protein] <=> Molybdopterin + 2 Sulfur-carrier protein (R09395, EC 2.8.1.12). Catalysed by molybdopterin synthase catalytic subunit: Mocs2B (123662056).
Step 4: Molybdopterin => Adenylated molybdopterin. ATP + Molybdopterin <=> Diphosphate + Adenylated molybdopterin (R09726, EC 2.7.7.75). Catalysed by gephyrin: cin (123663455).
Step 5: Adenylated molybdopterin => Molybdoenzyme molybdenum cofactor. Adenylated molybdopterin + Molybdate <=> Molybdoenzyme molybdenum cofactor + AMP + H2O (R09735, EC 2.10.1.1). Catalysed by gephyrin: cin.

## Further reactions
  Malonyl-[acp] methyl ester => 3-Ketoglutaryl-[acp] methyl ester. Malonyl-[acp] methyl ester + Malonyl-[acyl-carrier protein] <=> 3-Ketoglutaryl-[acp] methyl ester + CO2 + Acyl-carrier protein (R10115, EC 2.3.1.179). Catalysed by 3-oxoacyl-[acyl-carrier-protein] synthase II: 123653434.
  Glutaryl-[acp] methyl ester => 3-Ketopimeloyl-[acp] methyl ester. Glutaryl-[acp] methyl ester + Malonyl-[acyl-carrier protein] <=> 3-Ketopimeloyl-[acp] methyl ester + CO2 + Acyl-carrier protein (R10119, EC 2.3.1.179). Catalysed by 3-oxoacyl-[acyl-carrier-protein] synthase II: 123653434.
  Riboflavin => FMN. ATP + Riboflavin <=> ADP + FMN (R00549, EC 2.7.1.26). Catalysed by riboflavin kinase: Rfk (123664301).
  FMN => FAD. ATP + FMN <=> Diphosphate + FAD (R00161, EC 2.7.7.2). Catalysed by FAD synthetase: 123654681.
  5-Methoxy-2-methyl-3-(all-trans-polyprenyl)benzene-1,4-diol => 3-Demethylubiquinol. 5-Methoxy-2-methyl-3-(all-trans-polyprenyl)benzene-1,4-diol + Reduced acceptor + Oxygen <=> 3-Demethylubiquinol + Acceptor + H2O (R12067, EC 1.14.99.60). Catalysed by 3-demethoxyubiquinol 3-hydroxylase: Coq7.
  D-Fructose 6-phosphate => D-Mannose 6-phosphate. D-Mannose 6-phosphate <=> D-Fructose 6-phosphate (R00772, EC 5.3.1.8). Catalysed by mannose-6-phosphate isomerase: Mpi (123657786).
  D-Mannose 6-phosphate <=> D-Mannose 1-phosphate (R01818, EC 5.4.2.8). Catalysed by phosphomannomutase: Pmm2 (123656982).
  D-Mannose 1-phosphate => GDP-mannose. GTP + D-Mannose 1-phosphate <=> Diphosphate + GDP-mannose (R00885, EC 2.7.7.13). Catalysed by mannose-1-phosphate guanylyltransferase: Gmppb (123663818), Gmppa (123665622).
  Glycine => 5-Aminolevulinate. Succinyl-CoA + Glycine <=> 5-Aminolevulinate + CoA + CO2 (R00830, EC 2.3.1.37). Catalysed by 5-aminolevulinate synthase: Alas (123655432).
  Dihydropteroate => Dihydrofolate. ATP + Dihydropteroate + L-Glutamate <=> ADP + Orthophosphate + Dihydrofolate (R02237, EC 6.3.2.17). Catalysed by folylpolyglutamate synthase: 123656252.
  Dihydrofolate <=> Tetrahydrofolate. Tetrahydrofolate + NAD+ <=> Dihydrofolate + NADH + H+ (R00936, EC 1.5.1.3). Catalysed by dihydrofolate reductase: Dhfr (123667857).
  Dihydrofolate <=> Tetrahydrofolate. Tetrahydrofolate + NADP+ <=> Dihydrofolate + NADPH + H+ (R00939, EC 1.5.1.3). Catalysed by dihydrofolate reductase: Dhfr.
  2-Oxo-3-hydroxy-4-phosphobutanoate <=> O-Phospho-4-hydroxy-L-threonine. O-Phospho-4-hydroxy-L-threonine + 2-Oxoglutarate <=> 2-Oxo-3-hydroxy-4-phosphobutanoate + L-Glutamate (R05085, EC 2.6.1.52). Catalysed by phosphoserine aminotransferase: Psat1 (123655339).
  Pyridoxine phosphate => Pyridoxal phosphate. Pyridoxine phosphate + Oxygen <=> Hydrogen peroxide + Pyridoxal phosphate (R00278, EC 1.4.3.5). Catalysed by pyridoxamine 5'-phosphate oxidase: Pnpo (123656759).
  Thiamin monophosphate => Thiamine. Thiamin monophosphate + H2O <=> Thiamine + Orthophosphate (R02135, EC 3.1.3.1). Catalysed by alkaline phosphatase: 123656411, 123656448, 123658590, 123660215, 123660216, 123660931.
  Thiamine => Thiamin diphosphate. ATP + Thiamine <=> AMP + Thiamin diphosphate (R00619, EC 2.7.6.2). Catalysed by thiamine pyrophosphokinase: 123654956.
  L-Valine <=> 3-Methyl-2-oxobutanoic acid. L-Valine + 2-Oxoglutarate <=> 3-Methyl-2-oxobutanoic acid + L-Glutamate (R01214, EC 2.6.1.42). Catalysed by branched-chain amino acid aminotransferase: Bcat (123670401).
  3-Aminopropanal => beta-Alanine. 3-Aminopropanal + NAD+ + H2O <=> beta-Alanine + NADH + H+ (R00904, EC 1.2.1.3). Catalysed by aldehyde dehydrogenase (NAD+): 123655505, 123655506, 123655507, Aldh (123659319).
  7,8-Dihydroneopterin 3'-triphosphate => 7,8-Dihydroneopterin. 7,8-Dihydroneopterin 3'-triphosphate + 3 H2O <=> 7,8-Dihydroneopterin + 3 Orthophosphate (R04620, EC 3.1.3.1). Catalysed by alkaline phosphatase: 123656411, 123656448, 123658590, 123660215, 123660216, 123660931.
  Phylloquinol => Vitamin K1 epoxide. Gla protein + Vitamin K1 epoxide + H2O <=> Gla protein precursor + Phylloquinol + CO2 + Oxygen (R05144, EC 4.1.1.90). Catalysed by vitamin K-dependent gamma-carboxylase: 123654482.
  Vitamin K1 epoxide => Phylloquinone. Phylloquinone + Oxidized dithiothreitol + H2O <=> Vitamin K1 epoxide + Dithiothreitol (R03511, EC 1.17.4.4). Catalysed by vitamin-K-epoxide reductase (warfarin-sensitive): Vkor (123656458).
  Heme => Heme O. Heme + H2O + trans,trans-Farnesyl diphosphate <=> Heme O + Diphosphate (R07411, EC 2.5.1.141). Catalysed by heme o synthase: Cox10 (123653688).
  Heme O => Heme A. Heme O + H2O + 2 Acceptor <=> Heme A + 2 Reduced acceptor (R07412, EC 1.17.99.9). Catalysed by heme a synthase: 123658606.
  GTP => 7,8-Dihydroneopterin 3'-triphosphate. GTP + H2O <=> 7,8-Dihydroneopterin 3'-triphosphate + Formate (R00424, EC 3.5.4.16). Catalysed by GTP cyclohydrolase IA: Pu (123667583).
  7,8-Dihydroneopterin 3'-triphosphate => 6-Pyruvoyltetrahydropterin. 7,8-Dihydroneopterin 3'-triphosphate <=> 6-Pyruvoyltetrahydropterin + Triphosphate (R04286, EC 4.2.3.12). Catalysed by 6-pyruvoyltetrahydropterin/6-carboxytetrahydropterin synthase: purple (123657562).
  6-Pyruvoyltetrahydropterin => Tetrahydrobiopterin. Tetrahydrobiopterin + 2 NADP+ <=> 6-Pyruvoyltetrahydropterin + 2 NADPH + 2 H+ (R08208, EC 1.1.1.153). Catalysed by sepiapterin reductase: Sptr (123660109).
  Menaquinol => 2,3-Epoxymenaquinone. 2,3-Epoxymenaquinone + Gla protein + H2O <=> Menaquinol + Gla protein precursor + CO2 + Oxygen (R09991, EC 4.1.1.90). Catalysed by vitamin K-dependent gamma-carboxylase: 123654482.
  2,3-Epoxymenaquinone => Menaquinone. 2,3-Epoxymenaquinone + Dithiothreitol <=> Menaquinone + Oxidized dithiothreitol + H2O (R09992, EC 1.17.4.4). Catalysed by vitamin-K-epoxide reductase (warfarin-sensitive): Vkor.
  NAD+ => NADP+. ATP + NAD+ <=> ADP + NADP+ (R00104, EC 2.7.1.23). Catalysed by NAD+ kinase: 123660140, Nadk2 (123667737).
  Dihydrofolate <=> Folate. Dihydrofolate + NAD+ <=> Folate + NADH + H+ (R02235, EC 1.5.1.3). Catalysed by dihydrofolate reductase: Dhfr.
  Folate => Tetrahydrofolate. Tetrahydrofolate + 2 NAD+ <=> Folate + 2 NADH + 2 H+ (R00937, EC 1.5.1.3). Catalysed by dihydrofolate reductase: Dhfr.
  Tetrahydrofolate <=> THF-L-glutamate. ATP + Tetrahydrofolate + L-Glutamate <=> ADP + Orthophosphate + THF-L-glutamate (R00942, EC 6.3.2.17). Catalysed by folylpolyglutamate synthase: 123656252.
  Folate => Tetrahydrofolate. Tetrahydrofolate + 2 NADP+ <=> Folate + 2 NADPH + 2 H+ (R00940, EC 1.5.1.3). Catalysed by dihydrofolate reductase: Dhfr.
  Dihydrofolate <=> Folate. Dihydrofolate + NADP+ <=> Folate + NADPH + H+ (R02236, EC 1.5.1.3). Catalysed by dihydrofolate reductase: Dhfr.
  Enzyme N6-(dihydrolipoyl)lysine <=> Enzyme N6-(lipoyl)lysine. Enzyme N6-(dihydrolipoyl)lysine + NAD+ <=> Enzyme N6-(lipoyl)lysine + NADH + H+ (R07618, EC 1.8.1.4). Catalysed by dihydrolipoyl dehydrogenase: DLDH (123654288).
  Pyridoxal <=> Pyridoxal phosphate. Pyridoxal phosphate + H2O <=> Pyridoxal + Orthophosphate (R00173, EC 3.1.3.74). Catalysed by pyridoxal phosphate phosphatase PHOSPHO2: 123666751.
  Pyridoxal <=> Pyridoxal phosphate. ATP + Pyridoxal <=> ADP + Pyridoxal phosphate (R00174, EC 2.7.1.35). Catalysed by pyridoxine kinase: Pdxk (123656435).
  L-Methionine => S-Adenosyl-L-methionine. Orthophosphate + Diphosphate + S-Adenosyl-L-methionine <=> ATP + L-Methionine + H2O (R00177, EC 2.5.1.6). Catalysed by S-adenosylmethionine synthetase: Sam-S (123655375).
  Nicotinate => Nicotinate D-ribonucleotide. Nicotinate D-ribonucleotide + Diphosphate + ADP + Orthophosphate <=> Nicotinate + 5-Phospho-alpha-D-ribose 1-diphosphate + ATP + H2O + H+ (R01724, EC 6.3.4.21). Catalysed by nicotinate phosphoribosyltransferase: Naprt (123657093).
  Pyridoxine <=> Pyridoxine phosphate. ATP + Pyridoxine <=> ADP + Pyridoxine phosphate (R01909, EC 2.7.1.35). Catalysed by pyridoxine kinase: Pdxk.
  Pyridoxine <=> Pyridoxine phosphate. Pyridoxine + Orthophosphate <=> Pyridoxine phosphate + H2O (R01911, EC 3.1.3.74). Catalysed by pyridoxal phosphate phosphatase PHOSPHO2: 123666751.
  Retinol <=> Retinal. Retinol + NAD+ <=> Retinal + NADH + H+ (R02124, EC 1.1.1.105). Catalysed by all-trans-retinol dehydrogenase (NAD+): 123660333, 123660339, 123670372.
  3-(4-Hydroxyphenyl)pyruvate => Homogentisate. 3-(4-Hydroxyphenyl)pyruvate + Oxygen <=> Homogentisate + CO2 (R02521, EC 1.13.11.27). Catalysed by 4-hydroxyphenylpyruvate dioxygenase: 123656729, 123656731.
  L-Cysteine => [Enzyme]-S-sulfanylcysteine. [Enzyme]-cysteine + L-Cysteine <=> [Enzyme]-S-sulfanylcysteine + L-Alanine (R07460, EC 2.8.1.7). Catalysed by cysteine desulfurase: Nfs1 (123669480).
  Retinol <=> Retinal. Retinol + NADP+ <=> Retinal + NADPH + H+ (R08379, EC 1.1.1.300). Catalysed by retinol dehydrogenase 11: 123659058; retinol dehydrogenase 12: 123654807, 123654988, 123655021, 123659143, 123659209, 123661034, 123663621.
  7,8-Dihydrobiopterin => Tetrahydrobiopterin. Tetrahydrobiopterin + NADP+ <=> 7,8-Dihydrobiopterin + NADPH + H+ (R11765, EC 1.5.1.3). Catalysed by dihydrofolate reductase: Dhfr.
  THF-polyglutamate <=> THF-polyglutamate. ATP + THF-polyglutamate(n) + L-Glutamate <=> ADP + Orthophosphate + THF-polyglutamate(n+1) (R04241, EC 6.3.2.17). Catalysed by folylpolyglutamate synthase: 123656252.
  THF-polyglutamate => Tetrahydrofolate. THF-polyglutamate + (n-1) H2O <=> Tetrahydrofolate + (n-1) L-Glutamate (R04242, EC 3.4.19.9). Catalysed by gamma-glutamyl hydrolase: 123659602.

## Modules complete in this genome
  Ubiquinone biosynthesis, eukaryotes, 4-hydroxybenzoate + polyprenyl-PP => ubiquinone (M00128)
  Adenine ribonucleotide biosynthesis, IMP => ADP,ATP (M00049)
  Pyrimidine ribonucleotide biosynthesis, UMP => UDP/UTP,CDP/CTP (M00052)
  C1-unit interconversion, eukaryotes (M00141)
  Glutathione biosynthesis, glutamate => glutathione (M00118)
  Coenzyme A biosynthesis, pantothenate => CoA (M00120)
  Tetrahydrobiopterin biosynthesis, GTP => BH4 (M00842)
  Lipoic acid biosynthesis, eukaryotes, octanoyl-ACP => dihydrolipoyl-H (M00882)
  Lipoic acid biosynthesis, animals and bacteria, octanoyl-ACP => dihydrolipoyl-H => dihydrolipoyl-E2 (M00883)
